AGORA2 Escherichia coli KTE158, a genome-scale metabolic model of Escherichia coli KTE158: subsystems with one or two reactions

Zeatin biosynthesis
- ATP + Dimethylallyl diphosphate + proton <=> Isopentenyladenosine-5-triphosphate + Diphosphate in the cytosol. 2-Isopentenyl-diphosphate:ATP delta2-isopentenyltransferase, encoded by A31C_RS03415 or WP_000764731.1.
- ADP + Dimethylallyl diphosphate + proton <=> Isopnetenyladenosine-5-diphosphate + Diphosphate in the cytosol. 2-Isopentenyl-diphosphate:ADP delta2-isopentenyltransferase, encoded by A31C_RS03415 or WP_000764731.1.

Toluene degradation
- (Hydroxymethylphenyl)succinyl-CoA + Nicotinamide adenine dinucleotide <=> Benzoylsuccinyl-CoA + proton + Nicotinamide adenine dinucleotide - reduced in the cytosol. (3S)-3-Hydroxyacyl-CoA:NAD+ oxidoreductase, encoded by A31C_RS07590 or A31C_RS00025.
- 4-Methylmuconolactone <=> 3-Methylmuconolactone in the cytosol. 4-Carboxymethyl-4-methylbut-2-en-1,4-olide methylmutase, encoded by WP_001295318.1.

Carbon fixation pathways in prokaryotes
- 3-hydroxypropanoyl-CoA(4-) <=> Water + acryloyl-CoA(4-) in the cytosol. 3-Hydroxypropionyl-CoA hydro-lyase, encoded by (A31C_RS07590 or A31C_RS00025) or (WP_001069467.1 or A31C_RS10175).

Glycine, serine and threonine metabolism
- 2-Aminobut-2-enoate + Water <=> 2-Oxobutanoate + Ammonium in the cytosol. 2-Aminobut-2-enoate aminohydrolase (spontaneous), encoded by A31C_RS09850.

Atrazine degradation
- Biuret + Water <=> Allophanate + Ammonium in the cytosol. biuret amidohydrolase, encoded by A31C_RS02940 or WP_000114984.1.
- Biuret + Water + proton <=> Carbon dioxide + Ammonium + Urea in the cytosol. Biuret amidohydrolase, encoded by WP_000114984.1 or A31C_RS02940.

Transport, extracellular
- Benzamide [extracellular space] <=> Benzamide [periplasm]. Benzamide diffusion extracellular to periplasm, no gene assigned.

C5-branched dibasic acid metabolism
- (3S)-Citryl-CoA <=> Acetyl-CoA + proton + Oxaloacetate in the cytosol. (3S)-citryl-CoA oxaloacetate-lyase (acetyl-CoA-forming), encoded by A31C_RS14045 or WP_000478684.1.

Oxidative phosphorylation
- 2 Ferrocytochrome C + Hydrogen peroxide + 2 proton => 2 Ferricytochrome c + 2 Water in the cytosol. Cytochrome c peroxidase (EC 1.11.1.5), encoded by WP_000784847.1.
- Water + Diphosphate => proton + 2 hydrogenphosphate in the cytosol. Inorganic Diphosphatase (EC 3.6.1.1), encoded by A31C_RS20890 or WP_000055075.1.

Steroid metabolism
- 25(S)-trihydroxycoprostanoyl-CoA + Nicotinamide adenine dinucleotide <=> 3a,7a-Dihydroxy-5b-24-oxocholestanoyl-CoA + proton + Nicotinamide adenine dinucleotide - reduced in the cytosol. 3alpha,7alpha,24-trihydroxy-5beta-cholestanoyl-CoA oxidoreductase (NAD), encoded by A31C_RS00025 or A31C_RS07590.
- 11-deoxycorticosterone <=> 20-Hydroxy-3-oxopregn-4-en-21-al in the cytosol. 11-Deoxycorticosterone ketol-isomerase, encoded by WP_000724167.1 or A31C_RS05450.

Biosynthesis of siderophore group nonribosomal peptides
- Water + Isochorismate => 2,3-Dihydro-2,3-dihydroxybenzoate + Pyruvate in the cytosol. isochorismatase (EC 3.3.2.1), encoded by A31C_RS16655 or WP_001007148.1.
- 2,3-Dihydro-2,3-dihydroxybenzoate + Nicotinamide adenine dinucleotide <=> 2,3-Dihydroxybenzoate + proton + Nicotinamide adenine dinucleotide - reduced in the cytosol. 2,3-dihydro-2,3-dihydroxybenzoate dehydrogenase (EC 1.3.1.28), encoded by A31C_RS16650.

Polyketide sugar unit biosynthesis
- CDP-4-dehydro-3-6-dideoxy-D-glucose + Water + Nicotinamide adenine dinucleotide <=> CDP-4-dehydro-6-deoxy-D-glucose + proton + Nicotinamide adenine dinucleotide - reduced in the cytosol. CDP-4-dehydro-3,6-dideoxy-D-glucose:NAD+ 3-oxydoreductase, encoded by WP_000643334.1 or WP_000667052.1.
- CDP-4-dehydro-3-6-dideoxy-D-glucose + Water + Nicotinamide adenine dinucleotide phosphate <=> CDP-4-dehydro-6-deoxy-D-glucose + proton + Nicotinamide adenine dinucleotide phosphate - reduced in the cytosol. CDP-4-dehydro-3,6-dideoxy-D-glucose:NADP+ 3-oxydoreductase, encoded by WP_000667052.1 or WP_000643334.1.

Nicotine degradation
- 2,3-Dimethylmalate <=> Propionate + Pyruvate in the cytosol. 2,3-Dimethylmalate pyruvate-lyase, encoded by WP_000639989.1.

Primary amine metabolism
- Flavin adenine dinucleotide oxidized + Water + trimethylamine => Flavin adenine dinucleotide reduced + proton + Trimethylamine N-oxide in the cytosol. NADH:trimethylamine-N-oxide oxidoreductase, irreversible, encoded by A31C_RS10065 or A31C_RS14485.
- 2 proton + Nicotinamide adenine dinucleotide - reduced + Trimethylamine N-oxide => Water + Nicotinamide adenine dinucleotide + trimethylamine in the cytosol. NADH:trimethylamine-N-oxide oxidorductase, irreversible, encoded by A31C_RS14485 or A31C_RS10065.

Diterpenoid biosynthesis
- 2-Oxoglutarate + Gibberellin A9 + O2 <=> Carbon dioxide + Gibberellin A4 + Succinate in the cytosol. (Gibberellin-9),2-oxoglutarate:oxygen oxidoreductase (3beta-hydroxylating), encoded by WP_000004074.1.
- 2-Oxoglutarate + Gibberellin 20 + O2 => Carbon dioxide + Gibberellin 1 + Succinate in the cytosol. (Gibberellin-20),2-oxoglutarate:oxygen oxidoreductase (3beta-hydroxylating), encoded by WP_000004074.1.

Heparan sulfate degradation
- Water + Lactulose => D-Fructose + D-Galactose in the cytosol. B-galactosidase (Lactulose), encoded by 1182731.3.1013_12.peg.

tRNA Charging
- L-Glutamyl-tRNA(Glu) + proton + Nicotinamide adenine dinucleotide phosphate - reduced => L-Glutamate 1-semialdehyde + Nicotinamide adenine dinucleotide phosphate + tRNA (Glu) in the cytosol. glutamyl-tRNA reductase (EC 1.2.1.70), encoded by WP_001299679.1 or A31C_RS13190.
- ATP + L-glutamate + tRNA (Glu) => AMP + L-Glutamyl-tRNA(Glu) + Diphosphate in the cytosol. Glutamyl-tRNA synthetase (EC 6.1.1.17), encoded by A31C_RS07365.

Inorganic ion metabolism
- Mercury + Nicotinamide adenine dinucleotide phosphate <=> proton + Hg2+ + Nicotinamide adenine dinucleotide phosphate - reduced in the cytosol. Hg:NADP+ oxidoreductase, encoded by A31C_RS09415.

Glycosphingolipid metabolism
- gibberellin A1(1-) + Water => GA2 + D-Galactose in the cytosol. Beta-Galactosidase (EC 3.2.1.23), encoded by A31C_RS18040 or WP_000177868.1.

Arachidonic acid metabolism
- 5(S)-HPETE(1-) + 2 Reduced glutathione => 5(S)-HETE + Oxidized glutathione + Water in the cytosol. Glutathione Peroxidase (EC 1.11.1.9), encoded by WP_001154187.1 or A31C_RS10855.

Bile acid synthesis
- 3a,7a-Dihydroxy-5b-24-oxocholestanoyl-CoA + Coenzyme A => chenodeoxycholoyl coenzyme a + Propanoyl-CoA in the cytosol. Propanoyl Coenzyme A C-Acyltransferase cytosolic, encoded by WP_001445686.1 or A31C_RS18050.
- Nicotinamide adenine dinucleotide + 5beta-cholestane-3alpha,7alpha,26-triol <=> proton + Nicotinamide adenine dinucleotide - reduced + 3alpha,7alpha-dihydroxy-5beta-cholestan-26-al in the cytosol. Alcohol Dehydrogenase Bile Acid Biosynthesis, encoded by A31C_RS13050 or WP_001362455.1 or A31C_RS12150 or A31C_RS20680 or WP_000645191.1 or A31C_RS18120 or A31C_RS01300.

Histone phosphorylation
- Protein serine <=> [Protein]-D-serine in the cytosol. [Protein]-L-serine epimerase, encoded by A31C_RS22170 or WP_000201825.1.
- ATP + Protein histidine => ADP + proton + Protein N-pros-phosphohistidine in the cytosol. ATP:protein-L-histidine N(pi)-phosphotransferase, encoded by A31C_RS07810 or WP_000095707.1 or A31C_RS03710.

Limonene and pinene degradation
- cis-2-Methyl-5-isopropylhexa-2,5-dienal + Water + Nicotinamide adenine dinucleotide <=> cis-2-Methyl-5-isopropylhexa-2,5-dienoic acid + 2 proton + Nicotinamide adenine dinucleotide - reduced in the cytosol. cis-2-Methyl-5-isopropylhexa-2,5-dienal dehydrogenase, encoded by WP_000799946.1 or WP_001289182.1 or A31C_RS02275.
- Water + Nicotinamide adenine dinucleotide + trans-2-Methyl-5-isopropylhexa-2,5-dienal <=> 2 proton + Nicotinamide adenine dinucleotide - reduced + trans-2-Methyl-5-isopropylhexa-2,5-dienoic acid in the cytosol. trans-2-Methyl-5-isopropylhexa-2,5-dienal dehydrogenase, encoded by A31C_RS02275 or WP_001289182.1 or WP_000799946.1.

Naphthalene degradation
- 2-Methylnaphthalene + Fumarate => Naphthyl-2-methyl-succinic acid in the cytosol. Spore photoproduct lyase (EC 4.1.99.-), encoded by WP_001076993.1.
- Naphthyl-2-methyl-succinic acid + Succinyl-CoA <=> Naphthyl-2-methyl-succinyl-CoA + Succinate in the cytosol. Acetyl-CoA:acetoacetyl-CoA transferase, alpha subunit (EC 2.8.3.8) (EC 2.8.3.-), encoded by (A31C_RS10940 or A31C_RS08170) and (A31C_RS10940 or A31C_RS08175).

D-Arginine and D-ornithine metabolism
- Ornithine <=> D-ornithinium(1+) in the cytosol. Ornithine racemase, encoded by A31C_RS00025 or A31C_RS07590.

Cyanoamino acid metabolism
- (Z)-Phenylacetaldehyde oxime <=> Benzyl cyanide + Water in the cytosol. (Z)-phenylacetaldehyde-oxime hydro-lyase, encoded by A31C_RS21745 or WP_001147321.1 or WP_000197840.1 or A31C_RS13325.

CoA catabolism
- Water + pantetheine => cysteaminium + (R)-Pantothenate in the cytosol. (R)-Pantetheine Amidohydrolase (EC 3.5.1.92), encoded by WP_000368473.1 or A31C_RS10695.
- N-[(R)-pantothenoyl]-L-cysteinate + ATP <=> N-((R)-4-Phosphopantothenoyl)-L-cysteine + ADP + proton in the cytosol. ATP:Pantothenate 4-Phosphotransferase (EC 2.7.1.33), encoded by A31C_RS22150.

Lipoate metabolism
- ATP + Lipoate <=> lipoyl-AMP(1-) + Diphosphate in the cytosol. RE1944 (EC 2.3.1.65), encoded by A31C_RS19985 or A31C_RS19990.

Isoquinoline alkaloid biosynthesis
- 1,2-Dehydroreticulinium + Nicotinamide adenine dinucleotide phosphate - reduced <=> Nicotinamide adenine dinucleotide phosphate + (R)-Reticuline in the cytosol. (R)-reticuline:NADP+ oxidoreductase, encoded by A31C_RS01760.
- S-Adenosyl-L-methionine + Phospholipid olefinic fatty acid <=> S-Adenosyl-L-homocysteine + proton + Phospholipid methylene fatty acid in the cytosol. S-Adenosyl-L-methionine:unsaturated-phospholipid methyltransferase, encoded by A31C_RS00080.

Carbon fixation in photosynthetic organisms
- Water + Sedoheptulose 1,7-bisphosphate => hydrogenphosphate + Sedoheptulose 7-phosphate in the cytosol. Sedoheptulose 1,7-bisphosphate 1-phosphohydrolase, encoded by A31C_RS09340.

Selenoamino acid metabolism
- Water + Se-Adenosylselenohomocysteine => Adenosine + Selenohomocysteine in the cytosol. Se-Adenosylselenohomocysteine Hydrolase (EC 3.3.1.1), encoded by WP_001007148.1.
- ATP + Water + Selenide => AMP + hydrogenphosphate + Selenophosphate in the cytosol. Selenophosphate Synthase (EC 2.7.9.3), encoded by A31C_RS10600 or (WP_000371928.1 or WP_001309541.1).